Path2Models BMID000000142478: Pentose and glucuronate interconversions
Organism: Hydrogenobaculum sp. HO
3 reactions and 3 genes.
The model assigns no subsystems; reactions are grouped by the KEGG pathway of their KEGG reaction, so a group may be only a fragment of its pathway. Arrows are two-way because the pipeline did not curate directions.

reaction | equation | compartment | EC | gene rule | PMID
D-Ribulose-5-phosphate 3-epimerase | D-xylulose 5-phosphate(2-) <=> D-ribulose 5-phosphate(2-) | intracellular | 5.1.3.1 | HydHO_0880 | -
UTP:alpha-D-glucose-1-phosphate uridylyltransferase | H(+) + diphosphate(3-) + UDP-D-glucose(2-) <=> H(+) + UTP (3-) + alpha-D-glucose 1-phosphate(2-) | intracellular | 2.7.7.9 | HydHO_0603 | -
UDP-glucose:NAD+ 6-oxidoreductase | H2O + UDP-D-glucose(2-) + 2 NAD(+) <=> 3 H(+) + 2 NADH(2-) + UDP-alpha-D-glucuronate(3-) | intracellular | 1.1.1.22 | HydHO_0489 | -

Genes: HydHO_0880, HydHO_0603, HydHO_0489